Pentose phosphate pathway in Xanthomonas citri subsp. citri Aw12879
Subsystem of Path2Models BMID000000142287, a genome-scale metabolic model of Xanthomonas citri subsp. citri Aw12879. It holds 27 reactions and 26 genes.
The model assigns no subsystems; reactions are grouped by the KEGG pathway of their KEGG reaction, so a group may be only a fragment of its pathway. Arrows are two-way because the pipeline did not curate directions.

1. D-fructose-1,6-bisphosphate D-glyceraldehyde-3-phosphate-lyase (glycerone-phosphate-forming), EC 4.1.2.13
   D-fructofuranose 1,6-bisphosphate(4-) <-> D-glyceraldehyde 3-phosphate + glycerone phosphate  (intracellular)
   Genes: XCAW_04037
   KEGG R01068, R01070

2. 2-dehydro-3-deoxy-D-gluconate-6-phosphate D-glyceraldehyde-3-phosphate-lyase, EC 4.1.2.-, 4.1.2.14
   pyruvate + D-glyceraldehyde 3-phosphate <-> 2-dehydro-3-deoxy-6-phosphonato-D-gluconate(3-)  (intracellular)
   Genes: XCAW_01755
   KEGG R05605

3. ATP:2-dehydro-3-deoxy-D-gluconate 6-phosphotransferase, EC 2.7.1.45
   H(+) + 2-dehydro-3-deoxy-6-phosphonato-D-gluconate(3-) + ADP <-> ATP + 2-dehydro-3-deoxy-D-gluconate  (intracellular)
   Genes: XCAW_00533
   KEGG R01541

4. 6-Phospho-D-gluconate hydro-lyase(2-dehydro-3-deoxy-6-phospho-D-gluconate-forming), EC 4.2.1.12
   H2O + 2-dehydro-3-deoxy-6-phosphonato-D-gluconate(3-) <-> 6-phosphonatooxy-D-gluconate  (intracellular)
   Genes: XCAW_01754
   KEGG R02036

5. 6-phospho-D-gluconate:NADP+ 2-oxidoreductase (decarboxylating), EC 1.1.1.-, 1.1.1.44
   CO(2) + D-ribulose 5-phosphate(2-) + NADPH <-> 6-phosphonatooxy-D-gluconate + NADP(+)  (intracellular)
   Genes: XCAW_03901
   KEGG R01528

6. 6-Phospho-D-glucono-1,5-lactone lactonohydrolase, EC 3.1.1.31
   H2O + 6-O-phosphono-D-glucono-1,5-lactone <-> H(+) + 6-phosphonatooxy-D-gluconate  (intracellular)
   Genes: XCAW_01753
   KEGG R02035

7. ATP:D-Gluconate 6-phosphotransferase, EC 2.7.1.12
   H(+) + 6-phosphonatooxy-D-gluconate + ADP <-> ATP + D-gluconate  (intracellular)
   Genes: XCAW_00097
   KEGG R01737

8. D-Glucono-1,5-lactone lactonohydrolase, EC 3.1.1.17
   H2O + D-glucono-1,5-lactone <-> H(+) + D-gluconate  (intracellular)
   Genes: XCAW_00049 or XCAW_00961
   KEGG R01519

9. D-gluconate:NADP+ 2-oxidoreductase, EC 1.1.1.215
   H(+) + 2-dehydro-D-gluconate + NADPH <-> D-gluconate + NADP(+)  (intracellular)
   Genes: XCAW_01449
   KEGG R01739

10. D-Gluconate:(acceptor) 2-oxidoreductase, EC 1.1.99.3
   H(+) + D-gluconate + FAD <-> H(+) + FADH2 + 2-dehydro-D-gluconate  (intracellular)
   Genes: XCAW_01449
   KEGG R01741

11. D-glucose-6-phosphate:NADP+ 1-oxidoreductase, EC 1.1.1.49
   H(+) + 6-O-phosphono-D-glucono-1,5-lactone + NADPH <-> NADP(+) + beta-D-glucose 6-phosphate(2-)  (intracellular)
   Genes: XCAW_00219 or XCAW_01751
   KEGG R00835, R02736

12. alpha-D-Glucose 6-phosphate ketol-isomerase, EC 5.1.3.15, 5.3.1.9
   alpha-D-glucose 6-phosphate(2-) <-> beta-D-glucose 6-phosphate(2-)  (intracellular)
   Genes: XCAW_02617 or XCAW_04662
   KEGG R02739

13. Sedoheptulose-7-phosphate:D-glyceraldehyde-3-phosphate glycolaldehyde transferase, EC 2.2.1.1
   sedoheptulose 7-phosphate(2-) + D-glyceraldehyde 3-phosphate <-> D-xylulose 5-phosphate(2-) + D-ribose 5-phosphate  (intracellular)
   Genes: XCAW_04064
   KEGG R01641

14. ATP:D-ribose-5-phosphate diphosphotransferase, EC 2.7.6.1
   H(+) + AMP + 5-phosphoribosyl diphosphate <-> ATP + D-ribose 5-phosphate  (intracellular)
   Genes: XCAW_03632
   KEGG R01049

15. ATP:D-ribose 5-phosphotransferase, EC 2.7.1.15
   H(+) + ADP + D-ribose 5-phosphate <-> ATP + beta-D-ribose  (intracellular)
   Genes: XCAW_03762
   KEGG R01051

16. D-ribose-5-phosphate aldose-ketose-isomerase, EC 5.3.1.20, 5.3.1.6
   D-ribulose 5-phosphate(2-) <-> D-ribose 5-phosphate  (intracellular)
   Genes: XCAW_00564 or XCAW_04104
   KEGG R01056

17. D-Ribose 1,5-phosphomutase, EC 5.4.2.2, 5.4.2.7
   alpha-D-ribose 1-phosphate(2-) <-> D-ribose 5-phosphate  (intracellular)
   Genes: XCAW_00367 or XCAW_04279
   KEGG R01057

18. D-Ribulose-5-phosphate 3-epimerase, EC 5.1.3.1
   D-xylulose 5-phosphate(2-) <-> D-ribulose 5-phosphate(2-)  (intracellular)
   Genes: XCAW_00884
   KEGG R01529

19. D-Fructose 6-phosphate:D-glyceraldehyde-3-phosphate glycolaldehyde transferase, EC 2.2.1.1
   D-xylulose 5-phosphate(2-) + D-erythrose 4-phosphate(2-) <-> D-glyceraldehyde 3-phosphate + beta-D-fructofuranose 6-phosphate(2-)  (intracellular)
   Genes: XCAW_04064
   KEGG R01067, R01830

20. sedoheptulose-7-phosphate:D-glyceraldehyde-3-phosphate glyceronetransferase, EC 2.2.1.2
   D-erythrose 4-phosphate(2-) + beta-D-fructofuranose 6-phosphate(2-) <-> sedoheptulose 7-phosphate(2-) + D-glyceraldehyde 3-phosphate  (intracellular)
   Genes: XCAW_03678
   KEGG R01827, R08575

21. ATP:D-fructose-6-phosphate 1-phosphotransferase, EC 2.7.1.11
   H(+) + D-fructofuranose 1,6-bisphosphate(4-) + ADP <-> ATP + beta-D-fructofuranose 6-phosphate(2-)  (intracellular)
   Genes: XCAW_04132 or XCAW_00513
   KEGG R00756, R04779

22. D-Fructose-1,6-bisphosphate 1-phosphohydrolase, EC 3.1.3.11
   H2O + D-fructofuranose 1,6-bisphosphate(4-) <-> beta-D-fructofuranose 6-phosphate(2-) + phosphate  (intracellular)
   Genes: XCAW_00513 or XCAW_04132
   KEGG R00762, R04780

23. alpha-D-Glucose 6-phosphate ketol-isomerase, EC 5.3.1.9
   beta-D-fructofuranose 6-phosphate(2-) <-> alpha-D-glucose 6-phosphate(2-)  (intracellular)
   Genes: XCAW_02617
   KEGG R02740

24. ADP:D-fructose-6-phosphate 1-phosphotransferase, EC 2.7.1.146
   H(+) + AMP + D-fructofuranose 1,6-bisphosphate(4-) <-> ADP + beta-D-fructofuranose 6-phosphate(2-)  (intracellular)
   Genes: XCAW_00513 or XCAW_04132
   KEGG R05805, R09084

25. R02750, EC 2.7.1.15
   H(+) + 2-deoxy-D-ribofuranose 5-phosphate(2-) + ADP <-> ATP + Deoxyribose  (intracellular)
   Genes: XCAW_03762
   KEGG R02750

26. D-glucose:ubiquinone oxidoreductase, EC 1.1.5.2
   D-glucono-1,5-lactone + Ubiquinol <-> D-glucopyranose + Ubiquinone  (intracellular)
   Genes: XCAW_03502
   KEGG R06620

27. D-glucose:acceptor 1-oxidoreductase, EC 1.1.99.10, 1.1.99.35
   AH2 + D-glucono-1,5-lactone <-> D-glucopyranose + an oxidized electron acceptor  (intracellular)
   Genes: XCAW_03502
   KEGG R00305

Genes: XCAW_04037, XCAW_04132, XCAW_00513, XCAW_02617, XCAW_04662, XCAW_01755, XCAW_03762, XCAW_03632, XCAW_04064, XCAW_00564, XCAW_04104, XCAW_00884, XCAW_03901, XCAW_01753, XCAW_00219, XCAW_01751, XCAW_00533, XCAW_01754, XCAW_00097, XCAW_00049, XCAW_00961, XCAW_03502, XCAW_03678, XCAW_00367, XCAW_04279, XCAW_01449